SRR9222448.asm1 (Gibbons-Lab/2021_microbiome_course_data): Cell Envelope Biosynthesis
Organism: an organism or community that the file does not name
45 reactions and 26 genes.
The model file names no subsystems; reactions are grouped by the subsystem or pathway that their identifiers have in BiGG, VMH, KEGG or MetaCyc, so a group may be only a fragment of its pathway.

- (R)-3-Hydroxyoctanoyl-[acyl-carrier protein] → H2O + Trans-Oct-2-enoyl-[acyl-carrier protein] in the cytosol. 3-hydroxyacyl-[acyl-carrier-protein] dehydratase (n-C8:0) (EC 2.3.1.-, 2.3.1.85, 2.3.1.86, 4.2.1.58, 4.2.1.59, 4.2.1.61), encoded by k141_234_22 or k141_234_31. KEGG R04537; MetaNetX MNXR94888.
- H+ + Nicotinamide adenine dinucleotide - reduced + Trans-Oct-2-enoyl-[acyl-carrier protein] → Nicotinamide adenine dinucleotide + Octanoyl-ACP (n-C8:0ACP) in the cytosol. Enoyl-[acyl-carrier-protein] reductase (NADH) (n-C8:0) (EC 2.3.1.-), encoded by k141_234_18. MetaNetX MNXR97867.
- H2O + Octanoyl-ACP (n-C8:0ACP) → Acyl carrier protein + H+ + Octanoate (n-C8:0) in the cytosol. Fatty-acyl-ACP hydrolase (EC 3.1.2.21), no gene assigned. MetaNetX MNXR99125.
- Acyl carrier protein + ATP + Tetradecenoate (n-C14:1) → AMP + Diphosphate + Cis-tetradec-7-enoyl-[acyl-carrier protein] (n-C14:1) in the cytosol. Acyl-[acyl-carrier-protein] synthetase  (n-C14:1) (EC 6.2.1.20), encoded by k141_94_18. MetaNetX MNXR95141.
- Acyl carrier protein + ATP + Hexadecenoate (n-C16:1) → AMP + Cis-hexadec-9-enoyl-[acyl-carrier protein] (n-C16:1) + Diphosphate in the cytosol. Acyl-[acyl-carrier-protein] synthetase  (n-C16:1), encoded by k141_94_18. MetaNetX MNXR95143.
- Acyl carrier protein + ATP + Dodecanoate (n-C12:0) → AMP + Dodecanoyl-ACP (n-C12:0ACP) + Diphosphate in the cytosol. Acyl-[acyl-carrier-protein] synthetase  (n-C12:0) (EC 6.2.1.), encoded by k141_94_18. MetaNetX MNXR95146.
- Acyl carrier protein + ATP + Octanoate (n-C8:0) → AMP + Octanoyl-ACP (n-C8:0ACP) + Diphosphate in the cytosol. Acyl-[acyl-carrier-protein] synthetase  (n-C8:0) (EC 6.2.1.), encoded by k141_94_18. MetaNetX MNXR95148.
- H+ + Nicotinamide adenine dinucleotide phosphate - reduced + Trans-Oct-2-enoyl-[acyl-carrier protein] → Nicotinamide adenine dinucleotide phosphate + Octanoyl-ACP (n-C8:0ACP) in the cytosol. Enoyl-[acyl-carrier-protein] reductase (NADPH) (n-C8:0) (EC 2.3.1.86), encoded by k141_234_18. MetaNetX MNXR97868.
- 2 D-Alanine + ATP ⇌ ADP + D-Alanyl-D-alanine + H+ + Phosphate in the cytosol. D-alanine-D-alanine ligase (reversible) (EC 6.3.2.4), encoded by k141_189_5. Rhea 11224, 11225; KEGG R01150; MetaNetX MNXR95678.
- D-Alanyl-D-alanine + ATP + UDP-N-acetylmuramoyl-L-alanyl-D-gamma-glutamyl-meso-2,6-diaminopimelate → ADP + H+ + Phosphate + UDP-N-acetylmuramoyl-L-alanyl-D-glutamyl-meso-2,6-diaminopimeloyl-D-alanyl-D-alanine in the cytosol. UDP-N-acetylmuramoyl-L-alanyl-D-glutamyl-meso-2,6-diaminopimeloyl-D-alanyl-D-alanine synthetase (EC 6.3.2.10), encoded by k141_22_34. MetaNetX MNXR105094.
- Undecaprenyl phosphate + UDP-N-acetylmuramoyl-L-alanyl-D-glutamyl-meso-2,6-diaminopimeloyl-D-alanyl-D-alanine → Undecaprenyl-diphospho-N-acetylmuramoyl-L-alanyl-D-glutamyl-meso-2,6-diaminopimeloyl-D-alanyl-D-alanine + UMP in the cytosol. Phospho-N-acetylmuramoyl-pentapeptide-transferase (meso-2,6-diaminopimelate) (EC 2.7.8.13), encoded by k141_94_103. MetaNetX MNXR102373.
- UDP-N-acetyl-D-glucosamine + Undecaprenyl-diphospho-N-acetylmuramoyl-L-alanyl-D-glutamyl-meso-2,6-diaminopimeloyl-D-alanyl-D-alanine → H+ + Undecaprenyl-diphospho-N-acetylmuramoyl-(N-acetylglucosamine)-L-ala-D-glu-meso-2,6-diaminopimeloyl-D-ala-D-ala + UDP in the cytosol. UDP-N-acetylglucosamine-N-acetylmuramyl-(pentapeptide)pyrophosphoryl-undecaprenol N-acetylglucosamine transferase (EC 2.4.1.227), encoded by k141_94_101. Rhea 31227, 31228; KEGG R05032, R06174; MetaNetX MNXR139325.
- Ethanolamine → Acetaldehyde + Ammonium in the cytosol. Ethanolamine ammonia-lyase (EC 4.3.1.7), no gene assigned. Rhea 15313, 15314; KEGG R00749; MetaNetX MNXR97968.
- ATP [cytosol] + Coenzyme A [cytosol] + Dodecanoate (n-C12:0) [periplasm] + H+ [periplasm] → AMP [cytosol] + Dodecanoyl-CoA (n-C12:0CoA) [cytosol] + H+ [cytosol] + Diphosphate [cytosol]. Fatty-acid-CoA ligase (dodecanoate transport via vectoral Co-A coupling), encoded by k141_72_10. MetaNetX MNXR99144.
- Dodecanoyl-CoA (n-C12:0CoA) + H2O → Coenzyme A + Dodecanoate (n-C12:0) + H+ in the cytosol. Fatty-acid-CoA thioesterase (dodecanoate) (EC 3.1.2.2), no gene assigned. MetaNetX MNXR99128.
- ATP [cytosol] + Coenzyme A [cytosol] + H+ [periplasm] + Tetradecanoate (n-C14:0) [periplasm] → AMP [cytosol] + H+ [cytosol] + Diphosphate [cytosol] + Tetradecanoyl-CoA (n-C14:0CoA) [cytosol]. Fatty-acid-CoA ligase (tetradecanoate transport via vectoral Co-A coupling), encoded by k141_72_10. MetaNetX MNXR99147.
- H2O + Tetradecanoyl-CoA (n-C14:0CoA) → Coenzyme A + H+ + Tetradecanoate (n-C14:0) in the cytosol. Fatty-acid-CoA thioesterase (tetradecanoate) (EC 3.1.2.2), no gene assigned. MetaNetX MNXR99129.
- ATP [cytosol] + Coenzyme A [cytosol] + H+ [periplasm] + Tetradecenoate (n-C14:1) [periplasm] → AMP [cytosol] + H+ [cytosol] + Diphosphate [cytosol] + Tetradecenoyl-CoA (n-C14:1CoA) [cytosol]. Fatty-acid-CoA ligase (tetradecenoate transport via vectoral Co-A coupling), encoded by k141_72_10. MetaNetX MNXR99149.
- ATP [cytosol] + Coenzyme A [cytosol] + H+ [periplasm] + Hexadecanoate (n-C16:0) [periplasm] → AMP [cytosol] + H+ [cytosol] + Palmitoyl-CoA (n-C16:0CoA) [cytosol] + Diphosphate [cytosol]. Fatty-acid-CoA ligase (hexadecanoate transport via vectoral Co-A coupling), encoded by k141_72_10. Rhea 51716, 51717; MetaNetX MNXR99155.
- H2O + Palmitoyl-CoA (n-C16:0CoA) → Coenzyme A + H+ + Hexadecanoate (n-C16:0) in the cytosol. Fatty-acid-CoA thioesterase (hexadecanoate) (EC 3.1.2.2, 3.1.2.22), no gene assigned. Rhea 16645, 16646; KEGG R01274; MetaNetX MNXR99131.
- ATP [cytosol] + Coenzyme A [cytosol] + H+ [periplasm] + Hexadecenoate (n-C16:1) [periplasm] → AMP [cytosol] + H+ [cytosol] + Hexadecenoyl-CoA (n-C16:1CoA) [cytosol] + Diphosphate [cytosol]. Fatty-acid-CoA ligase (hexadecenoate transport via vectoral Co-A coupling), encoded by k141_72_10. MetaNetX MNXR99158.
- H2O + Hexadecenoyl-CoA (n-C16:1CoA) → Coenzyme A + H+ + Hexadecenoate (n-C16:1) in the cytosol. Fatty-acid-CoA thioesterase (hexadecenoate), no gene assigned. MetaNetX MNXR99132.
- ATP [cytosol] + Coenzyme A [cytosol] + H+ [periplasm] + Octadecanoate (n-C18:0) [periplasm] → AMP [cytosol] + H+ [cytosol] + Diphosphate [cytosol] + Stearoyl-CoA (n-C18:0CoA) [cytosol]. Fatty-acid-CoA ligase (octadecanoate transport via vectoral Co-A coupling), encoded by k141_72_10. Rhea 51720, 51721; MetaNetX MNXR99167.
- H2O + Stearoyl-CoA (n-C18:0CoA) → Coenzyme A + H+ + Octadecanoate (n-C18:0) in the cytosol. Fatty-acid-CoA thioesterase (octadecanoate) (EC 3.1.2.2), no gene assigned. Rhea 30139, 30140; KEGG R08174; MetaNetX MNXR99133.
- ATP [cytosol] + Coenzyme A [cytosol] + H+ [periplasm] + Octadecenoate (n-C18:1) [periplasm] → AMP [cytosol] + H+ [cytosol] + Octadecenoyl-CoA (n-C18:1CoA) [cytosol] + Diphosphate [cytosol]. Fatty-acid-CoA ligase (octadecenoate transport via vectoral Co-A coupling), encoded by k141_72_10. MetaNetX MNXR99173.
- H2O + Octadecenoyl-CoA (n-C18:1CoA) → Coenzyme A + H+ + Octadecenoate (n-C18:1) in the cytosol. Fatty-acid-CoA thioesterase (octadecenoate), no gene assigned. MetaNetX MNXR99134.
- ATP [cytosol] + Coenzyme A [cytosol] + H+ [periplasm] + Hexanoate (n-C6:0) [periplasm] → AMP [cytosol] + H+ [cytosol] + Hexanoyl-CoA (n-C6:0CoA) [cytosol] + Diphosphate [cytosol]. Fatty-acid-CoA ligase (hexanoate transport via vectoral Co-A coupling), encoded by k141_72_10. MetaNetX MNXR99204.
- ATP [cytosol] + Coenzyme A [cytosol] + H+ [periplasm] + Octanoate (n-C8:0) [periplasm] → AMP [cytosol] + H+ [cytosol] + Octanoyl-CoA (n-C8:0CoA) [cytosol] + Diphosphate [cytosol]. Fatty-acid-CoA ligase (octanoate transport via vectoral Co-A coupling), encoded by k141_72_10. Rhea 51824, 51825; MetaNetX MNXR99206.
- Acetyl-CoA + D-Glucosamine 1-phosphate → N-Acetyl-D-glucosamine 1-phosphate + Coenzyme A + H+ in the cytosol. Glucosamine-1-phosphate N-acetyltransferase (EC 2.3.1.157, 2.3.1.4), encoded by k141_141_8 or k141_83_2. MetaNetX MNXR99841.
- N-Acetyl-D-glucosamine 1-phosphate + H+ + UTP → Diphosphate + UDP-N-acetyl-D-glucosamine in the cytosol. UDP-N-acetylglucosamine diphosphorylase (EC 2.7.7.23), encoded by k141_141_8 or k141_83_2. MetaNetX MNXR105033.
- Phosphoenolpyruvate + UDP-N-acetyl-D-glucosamine → Phosphate + UDP-N-acetyl-3-O-(1-carboxyvinyl)-D-glucosamine in the cytosol. UDP-N-acetylglucosamine 1-carboxyvinyltransferase (EC 2.5.1.7), encoded by k141_141_28 or k141_227_27. Rhea 18681, 18682; KEGG R00660; MetaNetX MNXR105032.
- H+ + Nicotinamide adenine dinucleotide phosphate - reduced + UDP-N-acetyl-3-O-(1-carboxyvinyl)-D-glucosamine → Nicotinamide adenine dinucleotide phosphate + UDP-N-acetylmuramate in the cytosol. UDP-N-acetylenolpyruvoylglucosamine reductase (EC 1.3.1.98), encoded by k141_217_1. Rhea 12248, 12249; KEGG R03192; MetaNetX MNXR141027.
- L-Alanine + ATP + UDP-N-acetylmuramate → ADP + H+ + Phosphate + UDP-N-acetylmuramoyl-L-alanine in the cytosol. UDP-N-acetylmuramoyl-L-alanine synthetase (EC 6.3.2.8), encoded by k141_135_29. Rhea 23372, 23373; KEGG R03193; MetaNetX MNXR141024.
- ATP + D-Glutamate + UDP-N-acetylmuramoyl-L-alanine → ADP + H+ + Phosphate + UDP-N-acetylmuramoyl-L-alanyl-D-glutamate in the cytosol. UDP-N-acetylmuramoyl-L-alanyl-D-glutamate synthetase (EC 6.3.2.9), encoded by k141_94_102. Rhea 16429, 16430; KEGG R02783; MetaNetX MNXR105038.
- Meso-2,6-Diaminoheptanedioate + ATP + UDP-N-acetylmuramoyl-L-alanyl-D-glutamate → ADP + H+ + Phosphate + UDP-N-acetylmuramoyl-L-alanyl-D-gamma-glutamyl-meso-2,6-diaminopimelate in the cytosol. UDP-N-acetylmuramoyl-L-alanyl-D-glutamyl-meso-2,6-diaminopimelate synthetase (EC 6.3.2.13), encoded by k141_94_104. MetaNetX MNXR105013.
- D-Glucose 1-phosphate + H+ + UTP → Diphosphate + UDPglucose in the cytosol. UTP-glucose-1-phosphate uridylyltransferase (irreversible) (EC 2.7.7.64, 2.7.7.9), encoded by k141_84_7. Rhea 19889, 19890; KEGG R00289; MetaNetX MNXR143121.
- D-Fructose 6-phosphate + L-Glutamine → D-Glucosamine 6-phosphate + L-Glutamate in the cytosol. Glutamine-fructose-6-phosphate transaminase (EC 2.6.1.16), encoded by k141_122_17. MetaNetX MNXR100107.
- D-Glucosamine 1-phosphate ⇌ D-Glucosamine 6-phosphate in the cytosol. Phosphoglucosamine mutase (EC 5.4.2.10), encoded by k141_56_10. Rhea 23424, 23425; KEGG R02060; MetaNetX MNXR102526.
- D-Glutamate ⇌ L-Glutamate in the cytosol. Glutamate racemase (EC 5.1.1.3), encoded by k141_229_46. Rhea 12813, 12814; KEGG R00260; MetaNetX MNXR100288.
- GDP + H+ + D-Mannose 1-phosphate → GDP-D-mannose + Phosphate in the cytosol. Mannose-1-phosphate guanylyltransferase (GDP) (EC 2.7.7.22), encoded by k141_56_14 or k141_83_3. Rhea 12905, 12906; KEGG R00883; MetaNetX MNXR101376.
- GDP-D-mannose + H2O → GDP + H+ + D-Mannose in the cytosol. GDP-mannose mannosyl hydrolase, no gene assigned. Rhea 28102, 28103; MetaNetX MNXR100091.
- H2O + 1D-myo-Inositol 1-phosphate → Myo-Inositol + Phosphate in the cytosol. Myo-inositol 1-phosphatase (EC 3.1.3.25), encoded by k141_94_75. Rhea 27670, 27671; KEGG R01185; MetaNetX MNXR101570.
- H2O + Undecaprenyl diphosphate → H+ + Phosphate + Undecaprenyl phosphate in the cytosol. Undecaprenyl-diphosphatase, encoded by k141_139_3 or k141_181_3. Rhea 17069, 17070; MetaNetX MNXR105042.
- H2O + Undecaprenyl diphosphate → H+ + Phosphate + Undecaprenyl phosphate in the extracellular space. Undecaprenyl-diphosphatase (periplasm), encoded by k141_181_3. Rhea 17069, 17070; MetaNetX MNXR105042.
- Undecaprenyl phosphate [extracellular space] → Undecaprenyl phosphate [cytosol]. Undecaprenyl phosphate transport (external to cytoplasm), no gene assigned. MetaNetX MNXR105045.